Cardiolipin Biosynthesis CL(18:0/22:6(4Z,7Z,10Z,13Z,16Z,19Z)/18:2(9Z,12Z)/16:0) (SMP0651568)

Organism: Rattus norvegicus
Category: Metabolite Pathway / Metabolic
Propagated by homology from SMP0213688

Description
Cardiolipin (CL) is an important component of the inner mitochondrial membrane where it constitutes about 20% of the total lipid composition. It is essential for the optimal function of numerous enzymes that are involved in mitochondrial energy metabolism (Wikipedia). Cardiolipin biosynthesis occurs mainly in the mitochondria, but there also exists an alternative synthesis route for CDP-diacylglycerol that takes place in the endoplasmic reticulum. This second route may supplement this pathway. All membrane-localized enzymes are coloured dark green in the image. First, dihydroxyacetone phosphate (or glycerone phosphate) from glycolysis is used by the cytosolic enzyme glycerol-3-phosphate dehydrogenase [NAD(+)] to synthesize sn-glycerol 3-phosphate. Second, the mitochondrial outer membrane enzyme glycerol-3-phosphate acyltransferase esterifies an acyl-group to the sn-1 position of sn-glycerol 3-phosphate to form 1-acyl-sn-glycerol 3-phosphate (lysophosphatidic acid or LPA). Third, the enzyme 1-acyl-sn-glycerol-3-phosphate acyltransferase converts LPA into phosphatidic acid (PA or 1,2-diacyl-sn-glycerol 3-phosphate) by esterifying an acyl-group to the sn-2 position of the glycerol backbone. PA is then transferred to the inner mitochondrial membrane to continue cardiolipin synthesis. Fourth, magnesium-dependent phosphatidate cytidylyltransferase catalyzes the conversion of PA into CDP-diacylglycerol. Fifth, CDP-diacylglycerol--glycerol-3-phosphate 3-phosphatidyltransferase synthesizes phosphatidylglycerophosphate (PGP). Sixth, phosphatidylglycerophosphatase and protein-tyrosine phosphatase dephosphorylates PGP to form phosphatidylglycerol (PG). Last, cardiolipin synthase catalyzes the synthesis of cardiolipin by transferring a phosphatidyl group from a second CDP-diacylglycerol to PG. It requires a divalent metal cation cofactor.

References
PMID 15057822, PMID 22673903, PMID 15489334, PMID 15632090